One subsystem of iJR904 (JBEI/jqmm), a genome-scale metabolic model of Escherichia coli str. K-12 substr. MG1655: 14 reactions and 16 genes.

- L Aspartate + ATP <-> 4 Phospho L aspartate + ADP in the cytosol. Aspartate kinase (EC 2.7.2.4), encoded by thrA [b0002] or metL [b3940] or lysC [b4024].
- L Aspartate 4 semialdehyde + NADP+ + Phosphate <-> 4 Phospho L aspartate + H + Nicotinamide adenine dinucleotide phosphate reduced in the cytosol. Aspartate-semialdehyde dehydrogenase (EC 1.2.1.11), encoded by asd [b3433].
- L Homoserine + NADP+ <-> L Aspartate 4 semialdehyde + H + Nicotinamide adenine dinucleotide phosphate reduced in the cytosol. Homoserine dehydrogenase (NADPH) (EC 1.1.1.3), encoded by metL [b3940] or thrA [b0002].
- L Aspartate 4 semialdehyde + Pyruvate -> 2 3 Dihydrodipicolinate + H + 2 H2O in the cytosol. Dihydrodipicolinate synthase (EC 4.2.1.52), encoded by dapA [b2478].
- 2 3 Dihydrodipicolinate + H + Nicotinamide adenine dinucleotide phosphate reduced -> NADP+ + 2 3 4 5 Tetrahydrodipicolinate in the cytosol. Dihydrodipicolinate reductase (NADPH) (EC 1.3.1.26), encoded by dapB [b0031].
- H2O + Succinyl CoA + 2 3 4 5 Tetrahydrodipicolinate -> CoA + N Succinyl 2 L amino 6 oxoheptanedioate in the cytosol. Tetrahydrodipicolinate succinylase (EC 2.3.1.117), encoded by dapD [b0166].
- 2 Oxoglutarate + N Succinyl LL 2 6 diaminoheptanedioate <-> L Glutamate + N Succinyl 2 L amino 6 oxoheptanedioate in the cytosol. Succinyldiaminopimelate transaminase (EC 2.6.1.17), no gene assigned.
- ATP + L Homoserine -> ADP + H + O Phospho L homoserine in the cytosol. Homoserine kinase (EC 2.7.1.39), encoded by thrB [b0003].
- H2O + O Phospho L homoserine -> Phosphate + L Threonine in the cytosol. Threonine synthase (EC 4.2.3.1), encoded by thrC [b0004].
- L Threonine <-> Acetaldehyde + Glycine in the cytosol. THRAr (EC 4.1.2.5), encoded by ltaE [b0870] or glyA [b2551].
- H2O + N Succinyl LL 2 6 diaminoheptanedioate -> LL 2 6 Diaminoheptanedioate + Succinate in the cytosol. Succinyl-diaminopimelate desuccinylase (EC 3.5.1.18), encoded by dapE [b2472].
- LL 2 6 Diaminoheptanedioate <-> meso 2 6 Diaminoheptanedioate in the cytosol. Diaminopimelate epimerase (EC 5.1.1.7), encoded by dapF [b3809].
- meso 2 6 Diaminoheptanedioate + H -> CO2 + L Lysine in the cytosol. Diaminopimelate decarboxylase (EC 4.1.1.20), encoded by lysA [b2838].
- H + L Lysine -> 1 5 Diaminopentane + CO2 in the cytosol. Lysine decarboxylase (EC 4.1.1.18), encoded by ldcC [b0186] or cadA [b4131].

Subsystem: Threonine and Lysine Metabolism